Diaphorobacter-nitroreducens (paromita98/RECONSTRUCTION-OF-GENOME-SCALE-METABOLIC-MODEL): salicortin biosynthesis
Organism: Diaphorobacter nitroreducens
8 reactions.

1. Aromatic alcohol:NAD+ oxidoreductase (rxn01293_c0), EC 1.1.1.90
   NAD + Phenylcarbinol ⇌ H+ + NADH + Benzaldehyde  (cytosol)

2. cyclohexanol:NAD+ oxidoreductase (rxn01597_c0), EC 1.1.1.90
   H+ + NADH + Cyclohexanone ⇌ NAD + Hexalin  (cytosol)

3. Phenylethylalcohol:NAD+ oxidoreductase (rxn01902_c0), EC 1.1.1.1
   NAD + 2-phenylethanol ⇌ H+ + NADH + alpha-Tolualdehyde  (cytosol)

4. 4-Hydroxyphenylethanol:NAD+ oxidoreductase (rxn02996_c0), EC 1.1.1.1
   NAD + Tyrosol ⇌ H+ + NADH + 4-Hydroxyphenylacetaldehyde  (cytosol)

5. p-Cumic alcohol:NAD+ oxidoreductase (rxn03547_c0), EC 1.1.1.90
   NAD + p-Cumic alcohol ⇌ H+ + NADH + Cuminaldehyde  (cytosol)

6. 4-Methylbenzyl alcohol:NAD+ oxidoreductase (rxn03594_c0), EC 1.1.1.90
   NAD + 4-Tolylcarbinol ⇌ H+ + NADH + p-Tolualdehyde  (cytosol)

7. Benzyl alcohol dehydrogenase (rxn03649_c0), EC 1.1.1.90
   NAD + 3-methylbenzylalcohol ⇌ H+ + NADH + m-Tolualdehyde  (cytosol)

8. rxn03650 (rxn03650_c0), EC 1.1.1.90
   NAD + 2-Methylbenzyl alcohol ⇌ H+ + NADH + o-Tolualdehyde  (cytosol)